1260.177 (emmamglass/PATHGENN): Glycolysis / Gluconeogenesis
Organism: Finegoldia magna
18 reactions and 24 genes.
The model file names no subsystems; reactions are grouped by the subsystem or pathway that their identifiers have in BiGG, VMH, KEGG or MetaCyc, so a group may be only a fragment of its pathway.
Identifiers like sbu:SpiBuddy_2716 are KEGG genes, often of other species, which seem to stand in for this genome's matching genes.

- Ethanol + NAD <=> Acetaldehyde + NADH + H+ in the cytosol. ALCOHOL-DEHYDROG-RXN (EC 1.1.1.1, 1.1.1.71), encoded by sbu:SpiBuddy_2716.
- H2O + NAD + Acetaldehyde <=> Acetate + NADH + 2 H+ in the cytosol. Aldehyde Dehydrogenase, Putative (Aldh) (EC 1.2.1.3, 1.2.1.5), encoded by fma:FMG_1327.
- 3-Phosphoglycerate + ATP <=> ADP + 1,3-Bisphospho-D-glycerate in the cytosol. 3-PGK (EC 2.7.2.3), encoded by pmic:NW74_03500 or dsd:GD606_04755.
- NAD + Phosphate + Glyceraldehyde3-phosphate <=> 1,3-Bisphospho-D-glycerate + NADH + H+ in the cytosol. 3-phosphoglyceraldehyde dehydrogenase (EC 1.2.1.12, 1.2.1.59), encoded by cld:CLSPO_c11050.
- 3-Phosphoglycerate <=> 2-Phospho-D-glycerate in the cytosol. 2-Phospho-D-glycerate 2,3-phosphomutase (EC 5.4.2.1, 5.4.2.11, 5.4.2.12), encoded by fma:FMG_0474 or fma:FMG_0790.
- 2-Phospho-D-glycerate <=> H2O + Phosphoenolpyruvate in the cytosol. 14-3-2-protein (EC 4.2.1.11), encoded by fma:FMG_0789.
- ADP + Phosphoenolpyruvate + H+ <=> ATP + Pyruvate in the cytosol. ATP:pyruvate 2-O-phosphotransferase (EC 2.7.1.40), encoded by fma:FMG_1001.
- 2 Oxidizedferredoxin + CoA + Pyruvate <=> 2 Reducedferredoxin + CO2 + Acetyl-CoA + H+ in the cytosol. pyruvate synthase (EC 1.2.7.-, 1.2.7.1), encoded by carg:RSJ17_19510 or fma:FMG_0217 or fma:FMG_0385 or fma:FMG_0216 or fma:FMG_0218.
- H2O + Glucose-1-phosphate => ALPHA-D-GLUCOSE + Phosphate in the cytosol. Alpha-D-Glucose-1-Phosphate Phosphohydrolase (EC 3.1.3.10), encoded by acit:HPK19_00255.
- Dihydrolipoamide-E + NAD <=> Enzyme N6-(lipoyl)lysine + NADH + H+ in the cytosol. Enzyme N6-(Dihydrolipoyl)Lysine:Nad+ Oxidoreductase; Dihydrolipoyl Dehydrogenase (EC 1.8.1.4), encoded by fma:FMG_0466.
- 6-O-phosphonato-alpha-D-glucopyranose <=> 6-O-phosphonato-beta-D-fructofuranose in the cytosol. RXN-6182 (EC 5.3.1.9), encoded by fma:FMG_0282.
- ATP + 6-O-phosphonato-beta-D-fructofuranose <=> ADP + H+ + 1,6-di-O-phosphonato-beta-D-fructofuranose in the cytosol. 6-phosphofructokinase (EC 2.7.1.11), encoded by fma:FMG_0486 or fma:FMG_1002.
- 1,6-di-O-phosphonato-beta-D-fructofuranose <=> Glycerone-phosphate + Glyceraldehyde3-phosphate in the cytosol. 1,6-Diphosphofructose aldolase (EC 4.1.2.13), encoded by fma:FMG_1283.
- Glyceraldehyde3-phosphate <=> Glycerone-phosphate in the cytosol. Triosephosphate Isomerase (EC 5.3.1.1), encoded by fma:FMG_0791.
- H2O + 1,6-di-O-phosphonato-beta-D-fructofuranose <=> Phosphate + 6-O-phosphonato-beta-D-fructofuranose in the cytosol. D-fructose 1,6-diphosphatase (EC 3.1.3.11), encoded by fma:FMG_0509.
- Glucose-1-phosphate <=> D-glucose-6-phosphate in the cytosol. Phosphoglucomutase (EC 5.4.2.2, 5.4.2.5), encoded by salx:SALLE_v1c03860 or fma:FMG_1032.
- D-glucose-6-phosphate <=> beta-D-Glucose 6-phosphate in the cytosol. Glucose-6-Phosphate Isomerase (EC 5.1.3.15, 5.3.1.9), encoded by fma:FMG_0282.
- beta-D-Glucose 6-phosphate <=> D-fructose-6-phosphate in the cytosol. Glucose-6-Phosphate Isomerase (EC 5.3.1.9), encoded by fma:FMG_0282.

Genes: fma:FMG_0486, fma:FMG_1002, carg:RSJ17_19510, fma:FMG_0217, fma:FMG_0385, fma:FMG_0216, fma:FMG_0218, cld:CLSPO_c11050, sbu:SpiBuddy_2716, fma:FMG_1327, fma:FMG_0789, pmic:NW74_03500, dsd:GD606_04755, fma:FMG_0474, fma:FMG_0790, fma:FMG_1001, acit:HPK19_00255, fma:FMG_0466, fma:FMG_0282, fma:FMG_1283, fma:FMG_0509, salx:SALLE_v1c03860, fma:FMG_1032, fma:FMG_0791